KBase model GCF_000340885.1: Cysteine and methionine metabolism
Organism: Clostridium saccharoperbutylacetonicum N1-4(HMT)
17 reactions and 21 genes.
The model file names no subsystems; reactions are grouped by the subsystem or pathway that their identifiers have in BiGG, VMH, KEGG or MetaCyc, so a group may be only a fragment of its pathway.

- Acetyl-CoA + L-Serine => CoA + O-Acetyl-L-serine in the cytosol. acetyl-CoA:L-serine O-acetyltransferase (EC 2.3.1.30), encoded by CSPA_RS22090 and CSPA_RS24940.
- H2S + O-Acetyl-L-serine => Acetate + L-Cysteine in the cytosol. O3-acetyl-L-serine:hydrogen-sulfide 2-amino-2-carboxyethyltransferase (EC 2.5.1.47, 2.5.1.65), encoded by CSPA_RS24945 and CSPA_RS22520 and CSPA_RS06775.
- L-Cysteine + O-Acetyl-L-homoserine <=> Acetate + H+ + Cystathionine in the cytosol. O-Acetyl-L-homoserine succinate-lyase (adding cysteine) (EC 2.5.1.48), encoded by CSPA_RS01455.
- H2O + L-Cysteine => NH3 + Pyruvate + H+ + H2S in the cytosol. L-Cysteine hydrogen-sulfide-lyase (deaminating; pyruvate-forming) (EC 4.1.99.1, 4.4.1.1, 4.4.1.28), encoded by CSPA_RS07000 or (CSPA_RS14125 and CSPA_RS17125 and CSPA_RS01460).
- H2S + O-Succinyl-L-homoserine => Succinate + Homocysteine in the cytosol. O4-succinyl-L-homoserine:hydrogen sulfide S-(3-amino-3-carboxypropyl)transferase (EC 2.5.1.-, 2.5.1.48), encoded by CSPA_RS25380.
- S-Adenosyl-L-methionine + Homocysteine <=> S-Adenosyl-homocysteine + L-Methionine + H+ in the cytosol. S-Adenosyl-L-methionine:L-homocysteine S-methyltransferase (EC 2.1.1.10), encoded by CSPA_RS12290.
- H2O + S-Adenosyl-homocysteine <=> Adenine + S-Ribosylhomocysteine in the cytosol. S-Adenosyl-L-homocysteine homocysteinylribohydrolase (EC 3.2.2.9), encoded by CSPA_RS27220.
- H2O + 5-Methylthioadenosine <=> Adenine + 5-Methylthio-D-ribose in the cytosol. Methylthioadenosine methylthioribohydrolase (EC 3.2.2.16, 3.2.2.9), encoded by CSPA_RS27220.
- H2O + ATP + L-Methionine => Phosphate + PPi + S-Adenosyl-L-methionine + H+ in the cytosol. ATP:L-methionine S-adenosyltransferase (EC 2.5.1.6), encoded by CSPA_RS03145.
- S-Adenosyl-L-methionine + H+ => CO2 + S-Adenosylmethioninamine in the cytosol. S-adenosyl-L-methionine carboxy-lyase [(5-deoxy-5-adenosyl)(3-aminopropyl)methylsulfonium-forming] (EC 4.1.1.50), encoded by CSPA_RS22565.
- Putrescine + S-Adenosylmethioninamine => H+ + 5-Methylthioadenosine + Spermidine in the cytosol. S-Adenosylmethioninamine:putrescine 3-aminopropyltransferase (EC 2.5.1.16), encoded by CSPA_RS22555.
- H2O + L-Methionine + trdox <=> L-Methionine S-oxide + trdrd in the cytosol. L-methionine:oxidized-thioredoxin S-oxidoreductase (EC 1.8.4.13, 1.8.4.14), encoded by CSPA_RS02890.
- H2S2O3 + O-Acetyl-L-homoserine + trdrd => Acetate + H+ + Sulfite + Homocysteine + trdox in the cytosol. O-acetyl-L-homoserine acetate-lyase (L-homocysteine forming), encoded by CSPA_RS25380.
- Homocysteine + 5-Methyltetrahydrofolate <=> L-Methionine + Tetrahydrofolate in the cytosol. 5-Methyltetrahydrofolate:L-homocysteine S-methyltransferase (EC 2.1.1.13), encoded by (CSPA_RS11720 and CSPA_RS07875) or CSPA_RS07870.
- H2S + O-Acetyl-L-homoserine => Acetate + Homocysteine in the cytosol. O-acetyl-L-homoserine:hydrogen sulfide S-(3-amino-3-carboxypropyl)transferase (EC 2.5.1.49, 4.2.99.10), encoded by CSPA_RS25380.
- Succinyl-CoA + L-Homoserine => CoA + O-Succinyl-L-homoserine in the cytosol. Succinyl-CoA:L-homoserine O-succinyltransferase (EC 2.3.1.46), encoded by CSPA_RS07240.
- H2O + O-Succinyl-L-homoserine => NH3 + Succinate + H+ + 2-Oxobutyrate in the cytosol. O-Succinyl-L-homoserine succinate-lyase (deaminating; 2-oxobutanoate-forming) (EC 2.5.1.48, 4.3.1.-), encoded by CSPA_RS01455.